One subsystem of AGORA2 Clostridioides difficile 050 P50 2011, a genome-scale metabolic model of Clostridioides difficile 050 P50 2011, version 2.01: 176 reactions and 53 genes (part 1 of 2).

1. 1,3-propanediol dehydrogenase, reversible, EC 1.1.1.202
   3-Hydroxypropanal + H+ + NADH <=> Propane-1,3-diol + NAD+  (cytosol)
   Genes: HMPREF1123_RS10895 or HMPREF1123_RS10895

2. anteisoheptadecanoyl-UDP-glucosyltransferase (monoglucosyl)
   1,2-Dianteisoheptadecanoyl-sn-glycerol + UDPglucose <=> H+ + Monoglucosyl-1,2 dianteisoheptadecanoylglycerol + UDP  (cytosol)
   Genes: HMPREF1123_RS15670

3. anteisoheptadecanoyl-UDP-glucosyltransferase (diglucosyl)
   Monoglucosyl-1,2 dianteisoheptadecanoylglycerol + UDPglucose <=> Diglucosyl-1,2 dianteisoheptadecanoylglycerol + H+ + UDP  (cytosol)
   Genes: HMPREF1123_RS15670

4. 14-methyl-hexa-decanoyl-ACP[acyl-carrier-protein] transferase, EC 2.3.1.180
   14-methyl-hexa-decanoyl-ACP + CoA <=> acyl carrier protein + fa12coa,Anteiso-C17:0 CoA Anteisoheptadecanoyl-CoA  (cytosol)
   Genes: WP_003428444.1 or HMPREF1123_RS02845

5. 2-methylbutanoyl-CoA[acyl-carrier-protein] transferase, EC 2.3.1.180
   2-methylbutanoyl-CoA(4-) + acyl carrier protein <=> 2-methylbutanoyl-ACP,2-methylbutyryl-ACP + CoA  (cytosol)
   Genes: HMPREF1123_RS02845 or WP_003428444.1

6. 12-methyl-tetra-decanoyl-ACP[acyl-carrier-protein] transferase, EC 2.3.1.180
   12-methyl-tetra-decanoyl-ACP + CoA <=> acyl carrier protein + fa4coa,Anteiso-C15:0 CoA Anteisopentadecanoyl-CoA  (cytosol)
   Genes: WP_003428444.1 or HMPREF1123_RS02845

7. 2-methylpropionyl-CoA[acyl-carrier-protein] transferase, EC 2.3.1.180
   acyl carrier protein + isobutyryl-CoA(4-) <=> 2-methylpropionyl-ACP,isobutyryl-ACP + CoA  (cytosol)
   Genes: WP_003428444.1 or HMPREF1123_RS02845

8. 14-methyl-pentadecanoyl-ACP[acyl-carrier-protein] transferase, EC 2.3.1.180
   14-methyl-pentadecanoyl-ACP + CoA <=> acyl carrier protein + fa6coa,Iso-C16:0 CoA Isohexadecanoyl-CoA  (cytosol)
   Genes: WP_003428444.1 or HMPREF1123_RS02845

9. 15-methyl-hexa-decanoyl-ACP[acyl-carrier-protein] transferase, EC 2.3.1.180
   15-methyl-hexa-decanoyl-ACP + CoA <=> acyl carrier protein + fa11coa, Iso-C17:0 CoA Isoheptadecanoyl-CoA  (cytosol)
   Genes: HMPREF1123_RS02845 or WP_003428444.1

10. 13-methyl-tetra-decanoyl-ACP[acyl-carrier-protein] transferase, EC 2.3.1.180
   13-methyl-tetra-decanoyl-ACP + CoA <=> acyl carrier protein + fa3coa,Iso-C15:0 CoA Isopentadecanoyl-CoA  (cytosol)
   Genes: HMPREF1123_RS02845 or WP_003428444.1

11. 12-methyl-tridecanoyl-ACP[acyl-carrier-protein] transferase, EC 2.3.1.180
   12-methyl-tridecanoyl-ACP + CoA <=> acyl carrier protein + fa1coa,Iso-C14:0 CoA Isotetradecanoyl-CoA  (cytosol)
   Genes: HMPREF1123_RS02845 or WP_003428444.1

12. 3-methylbutanoyl-CoA[acyl-carrier-protein] transferase, EC 2.3.1.180
   acyl carrier protein + Isovaleryl-CoA <=> 3-methylbutanoyl-ACP,isovaleryl-ACP + CoA  (cytosol)
   Genes: WP_003428444.1 or HMPREF1123_RS02845

13. hexadecanoyl-ACP[acyl-carrier-protein] transferase, EC 2.3.1.180
   CoA + Palmitoyl-ACP (n-C16:0ACP) <=> acyl carrier protein + Palmitoyl-CoA (n-C16:0CoA)  (cytosol)
   Genes: WP_003428444.1 or HMPREF1123_RS02845

14. stearyl-ACP[acyl-carrier-protein] transferase, EC 2.3.1.180
   CoA + Octadecanoyl-ACP (n-C18:0ACP) <=> acyl carrier protein + Stearoyl-CoA (n-C18:0CoA)  (cytosol)
   Genes: WP_003428444.1 or HMPREF1123_RS02845

15. tetradecanoyl-ACP[acyl-carrier-protein] transferase, EC 2.3.1.180
   CoA + Myristoyl-ACP (n-C14:0ACP) <=> acyl carrier protein + Tetradecanoyl-CoA (n-C14:0CoA)  (cytosol)
   Genes: WP_003428444.1 or HMPREF1123_RS02845

16. myristoyl-1-acylglycerol-3-phosphate O-acyltransferase, EC 2.3.1.51
   1-tetradecanoyl-sn-glycerol 3-phosphate + Tetradecanoyl-CoA (n-C14:0CoA) => CoA + 1,2-ditetradecanoyl-sn-glycerol 3-phosphate  (cytosol)
   Genes: HMPREF1123_RS01295 or WP_003430195.1 or HMPREF1123_RS00795 or WP_003430324.1

17. CDP-diacylglycerol synthetase (n-C14:0), EC 2.7.7.41
   CTP + H+ + 1,2-ditetradecanoyl-sn-glycerol 3-phosphate => CDP-1,2-ditetradecanoylglycerol + Diphosphate  (cytosol)
   Genes: WP_003430600.1 or HMPREF1123_RS05150

18. Phosphatidylglycerol synthase (n-C14:0), EC 2.7.8.5
   CDP-1,2-ditetradecanoylglycerol + Glycerol 3-phosphate => CMP + H+ + Phosphatidylglycerophosphate (ditetradecanoyl, n-C14:0)  (cytosol)
   Genes: WP_021387802.1 or HMPREF1123_RS03615

19. phosphatidylglycerol phosphate phosphatase (n-C14:0), EC 3.1.3.27
   H2O + Phosphatidylglycerophosphate (ditetradecanoyl, n-C14:0) => Phosphatidylglycerol (ditetradecanoyl, n-C14:0) + phosphate  (cytosol)
   Genes: HMPREF1123_RS17890

20. myristoyl-cardiolipin synthase, EC 2.7.8.-
   2 Phosphatidylglycerol (ditetradecanoyl, n-C14:0) <=> cardiolipin (tetratetradecanoyl, n-C14:0) + Glycerol  (cytosol)
   Genes: HMPREF1123_RS10035 or HMPREF1123_RS11295

21. palmitoyl-cardiolipin synthase, EC 2.7.8.-
   2 Phosphatidylglycerol (dihexadecanoyl, n-C16:0) <=> cardiolipin (tetrahexadecanoyl, n-C16:0) + Glycerol  (cytosol)
   Genes: HMPREF1123_RS11295 or HMPREF1123_RS10035

22. stearoyl-cardiolipin synthase, EC 2.7.8.-
   2 Phosphatidylglycerol (dioctadecanoyl, n-C18:0) <=> cardiolipin (tetraoctadecanoyl, n-C18:0) + Glycerol  (cytosol)
   Genes: HMPREF1123_RS10035 or HMPREF1123_RS11295

23. anteisopentadecanoyl-cardiolipin synthase, EC 2.7.8.-
   2 Phosphatidylglycerol (12-methyl-tetradecanoyl, anteiso-C15) <=> cardiolipin (12-methyl-tetradecanoyl, anteiso-C15) + Glycerol  (cytosol)
   Genes: HMPREF1123_RS10035 or HMPREF1123_RS11295

24. anteisoheptadecanoyl-cardiolipin synthase, EC 2.7.8.-
   2 Phosphatidylglycerol (14-methyl-hexadecanoyl, anteiso-C17) <=> cardiolipin (14-methyl-hexadecanoyl, anteiso-C17) + Glycerol  (cytosol)
   Genes: HMPREF1123_RS10035 or HMPREF1123_RS11295

25. isotetradecanoyl-cardiolipin synthase, EC 2.7.8.-
   2 Phosphatidylglycerol (12-methyltridecanoyl, iso-C14) <=> cardiolipin (12-methyl-tridecanoyl, iso-C14) + Glycerol  (cytosol)
   Genes: HMPREF1123_RS10035 or HMPREF1123_RS11295

26. isopentadecanoyl-cardiolipin synthase, EC 2.7.8.-
   2 Phosphatidylglycerol (13-methyltetradecanoyl, iso-C15) <=> cardiolipin (13-methyl-tetradecanoyl, iso-C15) + Glycerol  (cytosol)
   Genes: HMPREF1123_RS11295 or HMPREF1123_RS10035

27. isohexadecanoyl-cardiolipin synthase, EC 2.7.8.-
   2 Phosphatidylglycerol (14-methylpentadecanoyl, iso-C16) <=> cardiolipin (14-methyl-pentadecanoyl, iso-C16) + Glycerol  (cytosol)
   Genes: HMPREF1123_RS10035 or HMPREF1123_RS11295

28. isoheptadecanoyl-cardiolipin synthase, EC 2.7.8.-
   2 Phosphatidylglycerol (15-methyl-hexadecanoyl, iso-C17) <=> cardiolipin (15-methyl-hexadecanoyl, iso-C17) + Glycerol  (cytosol)
   Genes: HMPREF1123_RS10035 or HMPREF1123_RS11295

29. Glycerol Kinase, EC 2.7.1.30
   ATP + Glycerol => ADP + Glycerol 3-phosphate + H+  (cytosol)
   Genes: HMPREF1123_RS12550 or HMPREF1123_RS03910 or glpK or WP_003432232.1

30. glycerol-3-phosphate acyltransferase (C12:0), EC 2.3.1.15
   Dodecanoyl-ACP (n-C12:0ACP) + Glycerol 3-phosphate => 1-acyl-sn-glycerol 3-phosphate(2-) + acyl carrier protein  (cytosol)
   Genes: plsY or (HMPREF1123_RS17590 and HMPREF1123_RS02830)

31. 1-tetradecanoyl-sn-glycerol 3-phosphate O-acyltransferase (n-C12:0), EC 2.3.1.51
   1-acyl-sn-glycerol 3-phosphate(2-) + Dodecanoyl-ACP (n-C12:0ACP) => acyl carrier protein + 1,2-didodecanoyl-sn-glycerol 3-phosphate  (cytosol)
   Genes: HMPREF1123_RS01295 or WP_003430195.1 or HMPREF1123_RS00795 or WP_003430324.1

32. CDP-diacylglycerol synthetase (n-C12:0), EC 2.7.7.41
   CTP + H+ + 1,2-didodecanoyl-sn-glycerol 3-phosphate => CDP-1,2-didodecanoylglycerol + Diphosphate  (cytosol)
   Genes: WP_003430600.1 or HMPREF1123_RS05150

33. Phosphatidylglycerol synthase (n-C12:0), EC 2.7.8.5
   CDP-1,2-didodecanoylglycerol + Glycerol 3-phosphate => CMP + H+ + Phosphatidylglycerophosphate (didodecanoyl, n-C12:0)  (cytosol)
   Genes: HMPREF1123_RS03615 or WP_021387802.1

34. phosphatidylglycerol phosphate phosphatase (n-C14:0), EC 3.1.3.27
   H2O + Phosphatidylglycerophosphate (didodecanoyl, n-C12:0) => Phosphatidylglycerol (didodecanoyl, n-C12:0) + phosphate  (cytosol)
   Genes: HMPREF1123_RS17890

35. Lysophospholipase L1 (2-acylglycerophosphotidate, n-C12:0), EC 3.1.1.5
   1-acyl-sn-glycerol 3-phosphate(2-) + H2O => laurate + Glycerol 3-phosphate + H+  (cytosol)
   Genes: HMPREF1123_RS00055 or HMPREF1123_RS08490

36. glycerol-3-phosphate acyltransferase (C14:0), EC 2.3.1.15
   Glycerol 3-phosphate + Myristoyl-ACP (n-C14:0ACP) => 1-tetradecanoyl-sn-glycerol 3-phosphate + acyl carrier protein  (cytosol)
   Genes: plsY or (HMPREF1123_RS02830 and HMPREF1123_RS17590)

37. 1-tetradecanoyl-sn-glycerol 3-phosphate O-acyltransferase (n-C14:0), EC 2.3.1.51
   1-tetradecanoyl-sn-glycerol 3-phosphate + Myristoyl-ACP (n-C14:0ACP) => acyl carrier protein + 1,2-ditetradecanoyl-sn-glycerol 3-phosphate  (cytosol)
   Genes: HMPREF1123_RS01295 or WP_003430195.1 or HMPREF1123_RS00795 or WP_003430324.1

38. Lysophospholipase L1 (2-acylglycerophosphotidate, n-C14:0), EC 3.1.1.5
   1-tetradecanoyl-sn-glycerol 3-phosphate + H2O => Glycerol 3-phosphate + H+ + tetradecanoate (n-C14:0)  (cytosol)
   Genes: HMPREF1123_RS08490 or HMPREF1123_RS00055

39. glycerol-3-phosphate acyltransferase (C14:1), EC 2.3.1.15
   Glycerol 3-phosphate + cis-tetradec-7-enoyl-[acyl-carrier protein] (n-C14:1) => 1-tetradec-7-enoyl-sn-glycerol 3-phosphate + acyl carrier protein  (cytosol)
   Genes: plsY or (HMPREF1123_RS02830 and HMPREF1123_RS17590)

40. 1-tetradec-7-enoyl-sn-glycerol 3-phosphate O-acyltransferase (n-C14:1), EC 2.3.1.51
   1-tetradec-7-enoyl-sn-glycerol 3-phosphate + cis-tetradec-7-enoyl-[acyl-carrier protein] (n-C14:1) => acyl carrier protein + 1,2-ditetradec-7-enoyl-sn-glycerol 3-phosphate  (cytosol)
   Genes: HMPREF1123_RS00795 or WP_003430324.1 or HMPREF1123_RS01295 or WP_003430195.1

41. CDP-diacylglycerol synthetase (n-C14:1), EC 2.7.7.41
   CTP + H+ + 1,2-ditetradec-7-enoyl-sn-glycerol 3-phosphate => CDP-1,2-ditetradec-7-enoylglycerol + Diphosphate  (cytosol)
   Genes: WP_003430600.1 or HMPREF1123_RS05150

42. Phosphatidylglycerol synthase (n-C14:1), EC 2.7.8.5
   CDP-1,2-ditetradec-7-enoylglycerol + Glycerol 3-phosphate => CMP + H+ + Phosphatidylglycerophosphate (ditetradec-7-enoyl, n-C14:1)  (cytosol)
   Genes: WP_021387802.1 or HMPREF1123_RS03615

43. phosphatidylglycerol phosphate phosphatase (n-C14:1), EC 3.1.3.27
   H2O + Phosphatidylglycerophosphate (ditetradec-7-enoyl, n-C14:1) => Phosphatidylglycerol (ditetradec-7-enoyl, n-C14:1) + phosphate  (cytosol)
   Genes: HMPREF1123_RS17890

44. Lysophospholipase L1 (2-acylglycerophosphotidate, n-C14:1), EC 3.1.1.5
   1-tetradec-7-enoyl-sn-glycerol 3-phosphate + H2O => Glycerol 3-phosphate + H+ + tetradecenoate (n-C14:1)  (cytosol)
   Genes: HMPREF1123_RS08490 or HMPREF1123_RS00055

45. glycerol-3-phosphate acyltransferase (C16:0), EC 2.3.1.15
   Glycerol 3-phosphate + Palmitoyl-ACP (n-C16:0ACP) => 1-hexadecanoyl-sn-glycerol 3-phosphate + acyl carrier protein  (cytosol)
   Genes: plsY or (HMPREF1123_RS17590 and HMPREF1123_RS02830)

46. palmitoyl-1-acylglycerol-3-phosphate O-acyltransferase, EC 2.3.1.51
   1-hexadecanoyl-sn-glycerol 3-phosphate + Palmitoyl-CoA (n-C16:0CoA) => CoA + 1,2-dihexadecanoyl-sn-glycerol 3-phosphate  (cytosol)
   Genes: HMPREF1123_RS00795 or WP_003430324.1 or HMPREF1123_RS01295 or WP_003430195.1

47. CDP-diacylglycerol synthetase (n-C16:0), EC 2.7.7.41
   CTP + H+ + 1,2-dihexadecanoyl-sn-glycerol 3-phosphate => CDP-1,2-dihexadecanoylglycerol + Diphosphate  (cytosol)
   Genes: WP_003430600.1 or HMPREF1123_RS05150

48. Phosphatidylglycerol synthase (n-C16:0), EC 2.7.8.5
   CDP-1,2-dihexadecanoylglycerol + Glycerol 3-phosphate => CMP + H+ + Phosphatidylglycerophosphate (dihexadecanoyl, n-C16:0)  (cytosol)
   Genes: HMPREF1123_RS03615 or WP_021387802.1

49. phosphatidylglycerol phosphate phosphatase (n-C16:0), EC 3.1.3.27
   H2O + Phosphatidylglycerophosphate (dihexadecanoyl, n-C16:0) => Phosphatidylglycerol (dihexadecanoyl, n-C16:0) + phosphate  (cytosol)
   Genes: HMPREF1123_RS17890

50. 1-hexadecanoyl-sn-glycerol 3-phosphate O-acyltransferase (n-C16:0), EC 2.3.1.51
   1-hexadecanoyl-sn-glycerol 3-phosphate + Palmitoyl-ACP (n-C16:0ACP) => acyl carrier protein + 1,2-dihexadecanoyl-sn-glycerol 3-phosphate  (cytosol)
   Genes: WP_003430195.1 or HMPREF1123_RS01295 or WP_003430324.1 or HMPREF1123_RS00795

51. Lysophospholipase L1 (2-acylglycerophosphotidate, n-C16:0), EC 3.1.1.5
   1-hexadecanoyl-sn-glycerol 3-phosphate + H2O => Glycerol 3-phosphate + H+ + Hexadecanoate (n-C16:0)  (cytosol)
   Genes: HMPREF1123_RS08490 or HMPREF1123_RS00055

52. glycerol-3-phosphate acyltransferase (C16:1), EC 2.3.1.15
   Glycerol 3-phosphate + cis-hexadec-9-enoyl-[acyl-carrier protein] (n-C16:1) => 1-hexadec-9-enoyl-sn-glycerol 3-phosphate + acyl carrier protein  (cytosol)
   Genes: plsY or (HMPREF1123_RS02830 and HMPREF1123_RS17590)

53. 1-hexadec-7-enoyl-sn-glycerol 3-phosphate O-acyltransferase (n-C16:1), EC 2.3.1.51
   1-hexadec-9-enoyl-sn-glycerol 3-phosphate + cis-hexadec-9-enoyl-[acyl-carrier protein] (n-C16:1) => acyl carrier protein + 1,2-dihexadec-9-enoyl-sn-glycerol 3-phosphate  (cytosol)
   Genes: HMPREF1123_RS00795 or WP_003430324.1 or HMPREF1123_RS01295 or WP_003430195.1

54. CDP-diacylglycerol synthetase (n-C16:1), EC 2.7.7.41
   CTP + H+ + 1,2-dihexadec-9-enoyl-sn-glycerol 3-phosphate => CDP-1,2-dihexadec-9-enoylglycerol + Diphosphate  (cytosol)
   Genes: WP_003430600.1 or HMPREF1123_RS05150

55. Phosphatidylglycerol synthase (n-C16:1), EC 2.7.8.5
   CDP-1,2-dihexadec-9-enoylglycerol + Glycerol 3-phosphate => CMP + H+ + Phosphatidylglycerophosphate (dihexadec-9-enoyl, n-C16:1)  (cytosol)
   Genes: WP_021387802.1 or HMPREF1123_RS03615

56. phosphatidylglycerol phosphate phosphatase (n-C16:1), EC 3.1.3.27
   H2O + Phosphatidylglycerophosphate (dihexadec-9-enoyl, n-C16:1) => Phosphatidylglycerol (dihexadec-9-enoyl, n-C16:1) + phosphate  (cytosol)
   Genes: HMPREF1123_RS17890

57. Lysophospholipase L1 (2-acylglycerophosphotidate, n-C16:1), EC 3.1.1.5
   1-hexadec-9-enoyl-sn-glycerol 3-phosphate + H2O => Glycerol 3-phosphate + H+ + Hexadecenoate (n-C16:1)  (cytosol)
   Genes: HMPREF1123_RS08490 or HMPREF1123_RS00055

58. glycerol-3-phosphate acyltransferase (C18:0), EC 2.3.1.15
   Glycerol 3-phosphate + Octadecanoyl-ACP (n-C18:0ACP) => 1-octadecanoyl-sn-glycerol 3-phosphate + acyl carrier protein  (cytosol)
   Genes: plsY or (HMPREF1123_RS02830 and HMPREF1123_RS17590)

59. stearoyl-1-acylglycerol-3-phosphate O-acyltransferase, EC 2.3.1.51
   1-octadecanoyl-sn-glycerol 3-phosphate + Stearoyl-CoA (n-C18:0CoA) => CoA + 1,2-dioctadecanoyl-sn-glycerol 3-phosphate  (cytosol)
   Genes: HMPREF1123_RS00795 or WP_003430324.1 or HMPREF1123_RS01295 or WP_003430195.1

60. CDP-diacylglycerol synthetase (n-C18:0), EC 2.7.7.41
   CTP + H+ + 1,2-dioctadecanoyl-sn-glycerol 3-phosphate => CDP-1,2-dioctadecanoylglycerol + Diphosphate  (cytosol)
   Genes: WP_003430600.1 or HMPREF1123_RS05150

61. Phosphatidylglycerol synthase (n-C18:0), EC 2.7.8.5
   CDP-1,2-dioctadecanoylglycerol + Glycerol 3-phosphate => CMP + H+ + Phosphatidylglycerophosphate (dioctadecanoyl, n-C18:0)  (cytosol)
   Genes: HMPREF1123_RS03615 or WP_021387802.1

62. phosphatidylglycerol phosphate phosphatase (n-C18:0), EC 3.1.3.27
   H2O + Phosphatidylglycerophosphate (dioctadecanoyl, n-C18:0) => Phosphatidylglycerol (dioctadecanoyl, n-C18:0) + phosphate  (cytosol)
   Genes: HMPREF1123_RS17890

63. Phosphatidylserine syntase (n-C18:0), EC 2.7.8.8
   CDP-1,2-dioctadecanoylglycerol + L-serine => CMP + H+ + phosphatidylserine (dioctadecanoyl, n-C18:0)  (cytosol)

64. Phosphatidylserine decarboxylase (n-C18:0), EC 4.1.1.65
   H+ + phosphatidylserine (dioctadecanoyl, n-C18:0) => CO2 + phosphatidylethanolamine (dioctadecanoyl, n-C18:0)  (cytosol)

65. 1-octadecanoyl-sn-glycerol 3-phosphate O-acyltransferase (n-C18:0), EC 2.3.1.51
   1-octadecanoyl-sn-glycerol 3-phosphate + Octadecanoyl-ACP (n-C18:0ACP) => acyl carrier protein + 1,2-dioctadecanoyl-sn-glycerol 3-phosphate  (cytosol)
   Genes: HMPREF1123_RS00795 or WP_003430324.1 or HMPREF1123_RS01295 or WP_003430195.1

66. Lysophospholipase L1 (2-acylglycerophosphotidate, n-C18:0), EC 3.1.1.5
   1-octadecanoyl-sn-glycerol 3-phosphate + H2O => Glycerol 3-phosphate + H+ + octadecanoate (n-C18:0)  (cytosol)
   Genes: HMPREF1123_RS08490 or HMPREF1123_RS00055

67. glycerol-3-phosphate acyltransferase (C18:1), EC 2.3.1.15
   Glycerol 3-phosphate + cis-octadec-11-enoyl-[acyl-carrier protein] (n-C18:1) => 1-octadec-11-enoyl-sn-glycerol 3-phosphate + acyl carrier protein  (cytosol)
   Genes: plsY or (HMPREF1123_RS17590 and HMPREF1123_RS02830)

68. 1-octadec-7-enoyl-sn-glycerol 3-phosphate O-acyltransferase (n-C18:1), EC 2.3.1.51
   1-octadec-11-enoyl-sn-glycerol 3-phosphate + cis-octadec-11-enoyl-[acyl-carrier protein] (n-C18:1) => acyl carrier protein + 1,2-dioctadec-11-enoyl-sn-glycerol 3-phosphate  (cytosol)
   Genes: WP_003430195.1 or HMPREF1123_RS01295 or WP_003430324.1 or HMPREF1123_RS00795

69. CDP-diacylglycerol synthetase (n-C18:1), EC 2.7.7.41
   CTP + H+ + 1,2-dioctadec-11-enoyl-sn-glycerol 3-phosphate => CDP-1,2-dioctadec-11-enoylglycerol + Diphosphate  (cytosol)
   Genes: HMPREF1123_RS05150 or WP_003430600.1

70. Phosphatidylglycerol synthase (n-C18:1), EC 2.7.8.5
   CDP-1,2-dioctadec-11-enoylglycerol + Glycerol 3-phosphate => CMP + H+ + Phosphatidylglycerophosphate (dioctadec-11-enoyl, n-C18:1)  (cytosol)
   Genes: WP_021387802.1 or HMPREF1123_RS03615

71. phosphatidylglycerol phosphate phosphatase (n-C18:1), EC 3.1.3.27
   H2O + Phosphatidylglycerophosphate (dioctadec-11-enoyl, n-C18:1) => Phosphatidylglycerol (dioctadec-11-enoyl, n-C18:1) + phosphate  (cytosol)
   Genes: HMPREF1123_RS17890

72. Lysophospholipase L1 (2-acylglycerophosphotidate, n-C18:1), EC 3.1.1.5
   1-octadec-11-enoyl-sn-glycerol 3-phosphate + H2O => Glycerol 3-phosphate + H+ + octadecenoate (n-C18:1)  (cytosol)
   Genes: HMPREF1123_RS08490 or HMPREF1123_RS00055

73. anteisopentadecanoyl-glycerol-3-phosphate O-acyltransferase, EC 2.3.1.15
   fa4coa,Anteiso-C15:0 CoA Anteisopentadecanoyl-CoA + Glycerol 3-phosphate + H+ => 1-anteisopentadecanoyl-sn-glycerol 3-phosphate (12-methyl-tetradecanoyl, anteiso-C15) + CoA  (cytosol)
   Genes: plsY or (HMPREF1123_RS02830 and HMPREF1123_RS17590)

74. anteisopentadecanoyl-1-acylglycerol-3-phosphate O-acyltransferase, EC 2.3.1.51
   1-anteisopentadecanoyl-sn-glycerol 3-phosphate (12-methyl-tetradecanoyl, anteiso-C15) + fa4coa,Anteiso-C15:0 CoA Anteisopentadecanoyl-CoA => CoA + H+ + 1,2-dianteisopentadecanoyl-sn-glycerol 3-phosphate (12-methyl-tetradecanoyl, anteiso-C15)  (cytosol)
   Genes: WP_003430195.1 or HMPREF1123_RS01295 or WP_003430324.1 or HMPREF1123_RS00795

75. anteisopentadecanoyl-phosphatidate cytidylyltransferase, EC 2.7.7.41
   CTP + H+ + 1,2-dianteisopentadecanoyl-sn-glycerol 3-phosphate (12-methyl-tetradecanoyl, anteiso-C15) => CDP-1,2-dianteisopentadecanoylglycerol (12-methyl-tetradecanoyl, anteiso-C15) + Diphosphate  (cytosol)
   Genes: WP_003430600.1 or HMPREF1123_RS05150

76. anteisopentadecanoyl-CDPdiacylglycerolsn-glycerol-3-phosphate 3-phosphatidyltransferase, EC 2.7.8.5
   CDP-1,2-dianteisopentadecanoylglycerol (12-methyl-tetradecanoyl, anteiso-C15) + Glycerol 3-phosphate => CMP + H+ + Phosphatidylglycerophosphate (12-methyl-tetradecanoyl, anteiso-C15)  (cytosol)
   Genes: WP_021387802.1 or HMPREF1123_RS03615

77. anteisopentadecanoyl-Phosphatidylglycerophosphate phosphohydrolase, EC 3.1.3.27
   H2O + Phosphatidylglycerophosphate (12-methyl-tetradecanoyl, anteiso-C15) => Phosphatidylglycerol (12-methyl-tetradecanoyl, anteiso-C15) + phosphate  (cytosol)
   Genes: HMPREF1123_RS17890

78. anteisoheptadecanoyl-glycerol-3-phosphate O-acyltransferase, EC 2.3.1.15
   fa12coa,Anteiso-C17:0 CoA Anteisoheptadecanoyl-CoA + Glycerol 3-phosphate => 1-anteisoheptadecanoyl-sn-glycerol 3-phosphate (14-methyl-hexadecanoyl, anteiso-C17) + CoA  (cytosol)
   Genes: plsY or (HMPREF1123_RS17590 and HMPREF1123_RS02830)

79. anteisoheptadecanoyl-1-acylglycerol-3-phosphate O-acyltransferase, EC 2.3.1.51
   1-anteisoheptadecanoyl-sn-glycerol 3-phosphate (14-methyl-hexadecanoyl, anteiso-C17) + fa12coa,Anteiso-C17:0 CoA Anteisoheptadecanoyl-CoA => CoA + 1,2-dianteisoheptadecanoyl-sn-glycerol 3-phosphate (14-methyl-hexadecanoyl, anteiso-C17)  (cytosol)
   Genes: HMPREF1123_RS00795 or WP_003430324.1 or HMPREF1123_RS01295 or WP_003430195.1

80. anteisoheptadecanoyl-phosphatidate cytidylyltransferase, EC 2.7.7.41
   CTP + H+ + 1,2-dianteisoheptadecanoyl-sn-glycerol 3-phosphate (14-methyl-hexadecanoyl, anteiso-C17) => CDP-1,2-dianteisoheptadecanoylglycerol (14-methyl-hexadecanoyl, anteiso-C17) + Diphosphate  (cytosol)
   Genes: WP_003430600.1 or HMPREF1123_RS05150

81. anteisoheptadecanoyl-CDPdiacylglycerolsn-glycerol-3-phosphate 3-phosphatidyltransferase, EC 2.7.8.5
   CDP-1,2-dianteisoheptadecanoylglycerol (14-methyl-hexadecanoyl, anteiso-C17) + Glycerol 3-phosphate => CMP + H+ + Phosphatidylglycerophosphate (14-methyl-hexadecanoyl, anteiso-C17)  (cytosol)
   Genes: WP_021387802.1 or HMPREF1123_RS03615

82. anteisoheptadecanoyl-Phosphatidylglycerophosphate phosphohydrolase, EC 3.1.3.27
   H2O + Phosphatidylglycerophosphate (14-methyl-hexadecanoyl, anteiso-C17) => Phosphatidylglycerol (14-methyl-hexadecanoyl, anteiso-C17) + phosphate  (cytosol)
   Genes: HMPREF1123_RS17890

83. anteisoheptadecanoyl-CDPdiacylglycerol-serine O-phosphatidyltransferase, EC 2.7.8.8
   CDP-1,2-dianteisoheptadecanoylglycerol (14-methyl-hexadecanoyl, anteiso-C17) + L-serine => CMP + H+ + Phosphatidylserine (14-methyl-hexadecanoyl, anteiso-C17)  (cytosol)

84. anteisoheptadecanoyl-phosphatidylserine decarboxylase, EC 4.1.1.65
   H+ + Phosphatidylserine (14-methyl-hexadecanoyl, anteiso-C17) => CO2 + Phosphatidylethanolamine (14-methyl-hexadecanoyl, anteiso-C17)  (cytosol)

85. isotetradecanoyl-glycerol-3-phosphate O-acyltransferase, EC 2.3.1.15
   Glycerol 3-phosphate + H+ + fa1coa,Iso-C14:0 CoA Isotetradecanoyl-CoA => 1-isotetradecanoyl-sn-glycerol 3-phosphate (12-methyl-tridecanoyl, iso-C14) + CoA  (cytosol)
   Genes: plsY or (HMPREF1123_RS17590 and HMPREF1123_RS02830)

86. isotetradecanoyl-1-acylglycerol-3-phosphate O-acyltransferase, EC 2.3.1.51
   1-isotetradecanoyl-sn-glycerol 3-phosphate (12-methyl-tridecanoyl, iso-C14) + fa1coa,Iso-C14:0 CoA Isotetradecanoyl-CoA => CoA + H+ + 1,2-diisotetradecanoyl-sn-glycerol 3-phosphate (12-methyl-tridecanoyl, iso-C14)  (cytosol)
   Genes: WP_003430324.1 or HMPREF1123_RS00795 or WP_003430195.1 or HMPREF1123_RS01295

87. isotetradecanoyl-phosphatidate cytidylyltransferase, EC 2.7.7.41
   CTP + H+ + 1,2-diisotetradecanoyl-sn-glycerol 3-phosphate (12-methyl-tridecanoyl, iso-C14) => CDP-1,2-diisotetradecanoylglycerol (12-methyl-tridecanoyl, iso-C14) + Diphosphate  (cytosol)
   Genes: HMPREF1123_RS05150 or WP_003430600.1

Subsystem: Glycerophospholipid metabolism